AGORA 1.03 Acidaminococcus sp. D21: Glycine, serine, alanine, and threonine metabolism
Organism: Acidaminococcus sp. D21
13 reactions and 13 genes.

1. L-2-amino-3-oxobutanoate decarboxylation (spontaneous) (AOBUTDs), EC 1.1.1.381
   L-2-amino-3-oxobutanoic acid + H+ => ammonioacetone + CO2  (cytosol)

2. aspartate kinase, irreversible (ASPKi)
   L-aspartate(1-) + ATP => 4-Phospho-L-aspartate + ADP  (cytosol)
   Genes: 563191.3.peg.803

3. aspartate-semialdehyde dehydrogenase (ASAD), EC 1.2.1.11
   L-Aspartate 4-semialdehyde + NADP+ + phosphate <=> 4-Phospho-L-aspartate + H+ + NADPH  (cytosol)
   Genes: 563191.3.peg.804

4. glycine-cleavage complex (GCCc), EC 1.8.1.4
   Dihydrolipolprotein + NAD+ => H+ + Lipoylprotein + NADH  (cytosol)
   Genes: 563191.3.peg.963

5. homoserine dehydrogenase (NADH) (HSDx)
   L-homoserine + NAD+ <=> L-Aspartate 4-semialdehyde + H+ + NADH  (cytosol)
   Genes: 563191.3.peg.237

6. homoserine dehydrogenase (NADPH) (HSDy), EC 1.1.1.3
   L-homoserine + NADP+ <=> L-Aspartate 4-semialdehyde + H+ + NADPH  (cytosol)
   Genes: 563191.3.peg.237

7. homoserine kinase (HSK), EC 2.7.1.39
   ATP + L-homoserine => ADP + H+ + O-phosphonato-L-homoserine(2-)  (cytosol)
   Genes: 563191.3.peg.1074 or 563191.3.peg.238

8. Threonine Synthase (THRS), EC 4.2.3.1
   H2O + O-phosphonato-L-homoserine(2-) => phosphate + L-threonine  (cytosol)
   Genes: 563191.3.peg.1936

9. Threonine aldolase (THRAi)
   L-threonine => acetaldehyde + Glycine  (cytosol)
   Genes: 563191.3.peg.1877

10. L-Threonine Deaminase (THRD_L), EC 4.3.1.19
   L-threonine => 2-Oxobutanoate + Ammonium  (cytosol)
   Genes: 563191.3.peg.1071

11. 3-Phospho-D-glycerateNAD+ 2-oxidoreductase (PGCDr)
   3-Phospho-D-glycerate + NAD+ <=> 3-phosphonatooxypyruvate(3-) + H+ + NADH  (cytosol)
   Genes: 563191.3.peg.1178 or 563191.3.peg.772 or 563191.3.peg.888

12. Phosphoserine Transaminase (PSERT), EC 2.6.1.52
   3-phosphonatooxypyruvate(3-) + L-glutamate(1-) => 2-Oxoglutarate + O-Phospho-L-serine  (cytosol)
   Genes: 563191.3.peg.1901

13. Phosphoserine Phosphatase (L-Serine) (PSP_L), EC 3.1.3.3
   H2O + O-Phospho-L-serine => phosphate + L-serine  (cytosol)

Genes: 563191.3.peg.804, 563191.3.peg.803, 563191.3.peg.963, 563191.3.peg.237, 563191.3.peg.1074, 563191.3.peg.238, 563191.3.peg.1178, 563191.3.peg.772, 563191.3.peg.888, 563191.3.peg.1901, 563191.3.peg.1877, 563191.3.peg.1071, 563191.3.peg.1936